Leptolyngbya_sp.O-77 (paromita98/RECONSTRUCTION-OF-GENOME-SCALE-METABOLIC-MODEL): L-lysine biosynthesis III
Organism: an organism or community that the file does not name
6 reactions and 4 genes.

reaction | equation | compartment | EC | gene rule | PMID
rxn00313_c0: meso-2,6-diaminoheptanedioate carboxy-lyase (L-lysine-forming) | H+ + meso-2,6-Diaminopimelate -> CO2 + L-Lysine | cytosol | 4.1.1.20 | NZ_AP017367_1_778678_779964 | -
rxn00337_c0: ATP:L-aspartate 4-phosphotransferase | ATP + L-Aspartate <-> ADP + 4-Phospho-L-aspartate | cytosol | 2.7.2.4 | - | -
rxn01643_c0: L-Aspartate-4-semialdehyde:NADP+ oxidoreductase (phosphorylating) | Phosphate + NADP + L-Aspartate4-semialdehyde <-> H+ + NADPH + 4-Phospho-L-aspartate | cytosol | 1.2.1.11 | NZ_AP017367_1_4142046_4141057 | -
rxn01644_c0: L-Aspartate-4-semialdehyde hydro-lyase (adding pyruvate and cyclizing) | Pyruvate + L-Aspartate4-semialdehyde -> H2O + H+ + (2S,4S)-4-Hydroxy-2,3,4,5-tetrahydrodipicolinate | cytosol | 4.3.3.7, 4.2.1.52 | NZ_AP017367_1_4140979_4140122 | -
rxn02928_c0: 2,3,4,5-Tetrahydrodipicolinate:NAD+ oxidoreductase | H+ + NADH + (2S,4S)-4-Hydroxy-2,3,4,5-tetrahydrodipicolinate -> H2O + NAD + tetrahydrodipicolinate | cytosol | 1.17.1.8, 1.3.1.26 | NZ_AP017367_1_2345135_2344329 | -
rxn02929_c0: 2,3,4,5-Tetrahydrodipicolinate:NADP+ oxidoreductase | H+ + NADPH + (2S,4S)-4-Hydroxy-2,3,4,5-tetrahydrodipicolinate -> H2O + NADP + tetrahydrodipicolinate | cytosol | 1.17.1.8, 1.3.1.26 | NZ_AP017367_1_2345135_2344329 | -